One subsystem of GCF_022693425.1 (pascalaldo/bigg_models_data), a genome-scale metabolic model of an organism or community that the file does not name: 80 reactions and 114 genes.
The model file names no subsystems; reactions are grouped by the subsystem or pathway that their identifiers have in BiGG, VMH, KEGG or MetaCyc, so a group may be only a fragment of its pathway.

reaction | equation | compartment | EC | gene rule | PMID
1,3-propanediol dehydrogenase | 3-Hydroxypropanal + H+ + NADPH <-> 1,3-Propanediol + NADP+ | cytosol | - | CLOINNGCF_022693425_06930 | -
Arbutin 6-phosphate glucohydrolase | Arbutin 6-phosphate + H2O -> D-Glucose 6-phosphate + Hydroquinone | cytosol | 3.2.1.86 | CLOINNGCF_022693425_04360 or CLOINNGCF_022693425_08985 or CLOINNGCF_022693425_09505 or CLOINNGCF_022693425_13500 or CLOINNGCF_022693425_15840 or (CLOINNGCF_022693425_13500 and CLOINNGCF_022693425_15840) | -
Phosphoglucomutase | D-Glucose 1-phosphate <-> D-Glucose 6-phosphate | cytosol | 5.4.2.2, 5.4.2.5, 5.4.2.8 | CLOINNGCF_022693425_07760 or CLOINNGCF_022693425_13540 or CLOINNGCF_022693425_17820 or CLOINNGCF_022693425_20455 | -
Acetyl-CoA:acetoacetyl-CoA transferase | Acetoacetate + Acetyl-CoA -> Acetoacetyl-CoA + Acetate | cytosol | 2.8.3.8, 2.8.3.9 | CLOINNGCF_022693425_20590 | -
Adenosine hydrolase | Adenosine + H2O -> Adenine + D-Ribose | cytosol | 3.2.2.1, 3.2.2.7, 3.2.2.8 | CLOINNGCF_022693425_17325 | -
Ribokinase | ATP + D-Ribose -> ADP + H+ + Alpha-D-Ribose 5-phosphate | cytosol | 2.7.1.15 | CLOINNGCF_022693425_08125 or CLOINNGCF_022693425_17320 or CLOINNGCF_022693425_20235 | -
Phosphopentomutase | Alpha-D-Ribose 1-phosphate <-> Alpha-D-Ribose 5-phosphate | cytosol | 5.4.2.2, 5.4.2.7 | CLOINNGCF_022693425_00770 | -
Ribose 5-phosphate phosphatase | H2O + Alpha-D-Ribose 5-phosphate -> Phosphate + D-Ribose | cytosol | - | CLOINNGCF_022693425_04165 or CLOINNGCF_022693425_06295 or CLOINNGCF_022693425_07280 or CLOINNGCF_022693425_07655 or CLOINNGCF_022693425_07760 | -
Alcohol dehydrogenase (butanol) | Butanol + NAD+ <-> Butanal + H+ + NADH | cytosol | 1.1.1.- | - | -
Allantoate amidohydrolase | Allantoate + 2 H2O + 2 H+ -> CO2 + 2 Ammonium + (-)-Ureidoglycolate | cytosol | 3.5.3.9 | CLOINNGCF_022693425_16695 | -
N-acetylmannosamine 6-phosphate epimerase | N-Acetyl-D-mannosamine 6-phosphate <-> N-Acetyl-D-glucosamine 6-phosphate | cytosol | 5.1.3.9 | CLOINNGCF_022693425_08340 or CLOINNGCF_022693425_12550 | -
N-acetylglucosamine-6-phosphate deacetylase | N-Acetyl-D-glucosamine 6-phosphate + H2O -> Acetate + D-Glucosamine 6-phosphate | cytosol | 3.5.1.25 | CLOINNGCF_022693425_06260 or CLOINNGCF_022693425_12185 or CLOINNGCF_022693425_18110 | -
Glucosamine-6-phosphate deaminase | D-Glucosamine 6-phosphate + H2O -> D-Fructose 6-phosphate + Ammonium | cytosol | 3.5.99.6 | CLOINNGCF_022693425_02925 or CLOINNGCF_022693425_06280 or CLOINNGCF_022693425_17275 | -
D-fructose 6-phosphate phosphatase | D-Fructose 6-phosphate + H2O -> D-Fructose + Phosphate | cytosol | - | CLOINNGCF_022693425_04165 or CLOINNGCF_022693425_06295 or CLOINNGCF_022693425_07280 or CLOINNGCF_022693425_07655 or CLOINNGCF_022693425_07760 or CLOINNGCF_022693425_08560 | -
Hexokinase (D-fructose:ATP) | ATP + D-Fructose -> ADP + D-Fructose 6-phosphate + H+ | cytosol | 2.7.1.1, 2.7.1.4 | CLOINNGCF_022693425_05015 | -
Mannitol-1-phosphate 5-dehydrogenase | D-Mannitol 1-phosphate + NAD+ <-> D-Fructose 6-phosphate + H+ + NADH | cytosol | 1.1.1.17 | CLOINNGCF_022693425_06865 or CLOINNGCF_022693425_06870 or CLOINNGCF_022693425_06995 or CLOINNGCF_022693425_13150 | -
Mannose-6-phosphate isomerase | D-Mannose 6-phosphate <-> D-Fructose 6-phosphate | cytosol | 5.3.1.8 | CLOINNGCF_022693425_03525 or CLOINNGCF_022693425_09085 or CLOINNGCF_022693425_10595 or CLOINNGCF_022693425_13130 | -
Sorbitol-6-phosphate dehydrogenase | NAD+ + D-Sorbitol 6-phosphate <-> D-Fructose 6-phosphate + H+ + NADH | cytosol | 1.1.1.140 | CLOINNGCF_022693425_13460 | -
L-ascorbate 6-phosphate lactonase | L-ascorbate-6-phosphate + H2O -> 3-keto-L-gulonate-6-phosphate + H+ | cytosol | 3.1.1.- | CLOINNGCF_022693425_04670 | -
3-keto-L-gulonate 6-phosphate decarboxylase | 3-keto-L-gulonate-6-phosphate + H+ -> CO2 + L-Xylulose 5-phosphate | cytosol | 4.1.1.85 | - | -
L-xylulose 5-phosphate 3-epimerase | L-Xylulose 5-phosphate -> L-Ribulose 5-phosphate | cytosol | 5.-.-.-, 5.1.3.22 | CLOINNGCF_022693425_04640 | -
L-ribulose-phosphate 4-epimerase | L-Ribulose 5-phosphate <-> D-Xylulose 5-phosphate | cytosol | 5.1.3.4 | CLOINNGCF_022693425_03760 or CLOINNGCF_022693425_04645 or CLOINNGCF_022693425_13695 | -
6-phospho-beta-glucosidase | 6-Phospho-beta-D-glucosyl-(1,4)-D-glucose + H2O -> D-Glucose 6-phosphate + D-Glucose | cytosol | - | CLOINNGCF_022693425_04360 or CLOINNGCF_022693425_08985 or CLOINNGCF_022693425_13500 or CLOINNGCF_022693425_15840 | -
Acetyl-CoA:butyrate-CoA transferase | Acetyl-CoA + Butyrate (n-C4:0) -> Acetate + Butanoyl-CoA | cytosol | 2.8.3.8 | - | -
3,5-cyclic-nucleotide phosphodiesterase | Cyclic diguanosine monophosphate + H2O -> 5-Phosphoguanylyl(3->5)guanosine + H+ | cytosol | - | CLOINNGCF_022693425_01325 or CLOINNGCF_022693425_01330 or CLOINNGCF_022693425_01355 or CLOINNGCF_022693425_03720 or CLOINNGCF_022693425_06185 or CLOINNGCF_022693425_09885 or CLOINNGCF_022693425_14780 or CLOINNGCF_022693425_15275 or CLOINNGCF_022693425_15505 or CLOINNGCF_022693425_20500 | -
Cytidine hydrolase | Cytidine + H2O -> Cytosine + D-Ribose | cytosol | 3.2.2.3, 3.2.2.8 | CLOINNGCF_022693425_17325 | -
Diacetylchitobiose-6-phosphate hydrolase | Diacetylchitobiose-6-phosphate + H2O -> N-Acetyl-D-glucosamine 6-phosphate + N-Acetyl-D-glucosamine | cytosol | - | CLOINNGCF_022693425_16000 | -
Deoxyribokinase | ATP + Deoxyribose -> 2-Deoxy-D-ribose 5-phosphate + ADP + H+ | cytosol | 2.7.1.15 | CLOINNGCF_022693425_20235 | -
Deoxyribose-phosphate aldolase | 2-Deoxy-D-ribose 5-phosphate -> Acetaldehyde + Glyceraldehyde 3-phosphate | cytosol | 4.1.2.4 | CLOINNGCF_022693425_10505 or CLOINNGCF_022693425_10640 | -
Aldehyde dehydrogenase (acetaldehyde, NAD) | Acetaldehyde + H2O + NAD+ -> Acetate + 2 H+ + NADH | cytosol | 1.2.1.3, 1.2.1.5 | CLOINNGCF_022693425_01480 | -
Aldehyde dehydrogenase (acetaldehyde, NADP) | Acetaldehyde + H2O + NADP+ -> Acetate + 2 H+ + NADPH | cytosol | 1.2.1.-, 1.2.1.4, 1.2.1.5 | CLOINNGCF_022693425_06930 or CLOINNGCF_022693425_07925 | -
Glyceraldehyde-3-phosphate phosphatase | Glyceraldehyde 3-phosphate + H2O -> D-Glyceraldehyde + Phosphate | cytosol | - | CLOINNGCF_022693425_07760 | -
Alcohol dehydrogenase (glycerol) | D-Glyceraldehyde + H+ + NADH <-> Glycerol + NAD+ | cytosol | 1.1.1.21, 1.1.1.72 | CLOINNGCF_022693425_10930 | -
Glycerol dehydrogenase | Glycerol + NAD+ -> Dihydroxyacetone + H+ + NADH | cytosol | 1.1.1.6 | CLOINNGCF_022693425_10305 | -
Dihydroxyacetone phosphotransferase | Dihydroxyacetone + Phosphoenolpyruvate -> Dihydroxyacetone phosphate + Pyruvate | cytosol | 2.7.1.121 | CLOINNGCF_022693425_02625 or (CLOINNGCF_022693425_02620 and CLOINNGCF_022693425_10915) or (CLOINNGCF_022693425_05265 and CLOINNGCF_022693425_13080 and CLOINNGCF_022693425_17495) | -
Alkaline phosphatase | Dihydroxyacetone phosphate + H2O -> Dihydroxyacetone + Phosphate | cytosol | 3.1.3.1, 3.1.3.2 | CLOINNGCF_022693425_07760 | -
L-fuculose 1-phosphate aldolase | L-Fuculose 1-phosphate <-> Dihydroxyacetone phosphate + L-Lactaldehyde | cytosol | 4.1.2.17 | CLOINNGCF_022693425_10905 or CLOINNGCF_022693425_11830 or CLOINNGCF_022693425_17950 | -
Glycerol-3-phosphate dehydrogenase (NADP) | Glycerol 3-phosphate + NADP+ <-> Dihydroxyacetone phosphate + H+ + NADPH | cytosol | 1.1.1.94 | CLOINNGCF_022693425_17480 or CLOINNGCF_022693425_19505 | -
Tagatose-bisphosphate aldolase | D-Tagatose 1,6-biphosphate <-> Dihydroxyacetone phosphate + Glyceraldehyde 3-phosphate | cytosol | 4.1.2.40 | CLOINNGCF_022693425_13485 or CLOINNGCF_022693425_17940 or (CLOINNGCF_022693425_03365 and CLOINNGCF_022693425_13485) | -
Lactaldehyde dehydrogenase | H2O + L-Lactaldehyde + NAD+ -> 2 H+ + L-Lactate + NADH | cytosol | 1.2.1.22 | CLOINNGCF_022693425_01480 | -
Glycerol kinase | ATP + Glycerol -> ADP + Glycerol 3-phosphate + H+ | cytosol | 2.7.1.30 | CLOINNGCF_022693425_00085 | -
Glycerol-3-phosphatase | Glycerol 3-phosphate + H2O -> Glycerol + Phosphate | cytosol | 3.1.3.2, 3.1.3.21 | CLOINNGCF_022693425_04165 or CLOINNGCF_022693425_07655 | -
Phosphopentomutase 2 (deoxyribose) | 2-Deoxy-D-ribose 1-phosphate <-> 2-Deoxy-D-ribose 5-phosphate | cytosol | 5.4.2.7 | CLOINNGCF_022693425_00770 | -
D-fructose 1-phosphate phosphatase | D-Fructose 1-phosphate + H2O -> D-Fructose + Phosphate | cytosol | - | CLOINNGCF_022693425_04165 or CLOINNGCF_022693425_06295 or CLOINNGCF_022693425_07280 or CLOINNGCF_022693425_07760 | -
Beta-fructofuranosidase | H2O + Sucrose 6-phosphate -> D-Fructose + D-Glucose 6-phosphate | cytosol | 3.2.1.26 | CLOINNGCF_022693425_05020 | -
Fructose-1-phosphate kinase | ATP + D-Fructose 1-phosphate -> ADP + D-Fructose 1,6-bisphosphate + H+ | cytosol | 2.7.1.56 | CLOINNGCF_022693425_04950 or CLOINNGCF_022693425_09095 | -
Aldose-1-epimerase | Beta D-Galactose -> D-Galactose | periplasm | 5.1.3.3 | CLOINNGCF_022693425_09200 | -
A-galactosidase (melibiose) | H2O + Melibiose -> D-Galactose + D-Glucose | cytosol | 3.2.1.22 | CLOINNGCF_022693425_18125 | -
Galactokinase | ATP + D-Galactose <-> ADP + Alpha-D-Galactose 1-phosphate + H+ | cytosol | 2.7.1.6 | CLOINNGCF_022693425_09195 | -
Galactitol-1-phosphate dehydrogenase | Galactitol 1-phosphate + NAD+ <-> H+ + NADH + D-Tagatose 6-phosphate | cytosol | 1.1.1.251 | CLOINNGCF_022693425_12695 or CLOINNGCF_022693425_13480 or CLOINNGCF_022693425_13680 | -
Phosphofructokinase | ATP + D-Tagatose 6-phosphate -> ADP + H+ + D-Tagatose 1,6-biphosphate | cytosol | 2.7.1.11, 2.7.1.144, 2.7.1.56 | CLOINNGCF_022693425_04950 or CLOINNGCF_022693425_14880 | -
Glycine transaminase | L-Glutamate + Glyoxylate -> 2-Oxoglutarate + Glycine | cytosol | 2.6.1.4, 2.6.1.44 | CLOINNGCF_022693425_01635 | -
Phosphogluconate phosphatase | 6-Phospho-D-gluconate + H2O -> D-Gluconate + Phosphate | cytosol | - | CLOINNGCF_022693425_07760 | -
5-keto-D-gluconate 5-reductase | D-Gluconate + NAD+ <-> 5-Dehydro-D-gluconate + H+ + NADH | cytosol | - | CLOINNGCF_022693425_08535 | -
Hydroxypyruvate reductase (NADH) | H+ + Hydroxypyruvate + NADH -> (R)-Glycerate + NAD+ | cytosol | 1.1.1.26, 1.1.1.29, 1.1.1.81 | CLOINNGCF_022693425_06915 or CLOINNGCF_022693425_06925 | -
Ketoinositol reductase | 2-Inosose + H+ + NADPH -> Myo-Inositol + NADP+ | cytosol | - | CLOINNGCF_022693425_08495 | -
2-O-alpha-mannosyl-6-phosphate-D-glycerate hydrolase | H2O + 2(alpha-D-Mannosyl-6-phosphate)-D-glycerate -> (R)-Glycerate + D-Mannose 6-phosphate | cytosol | 3.2.1.170 | CLOINNGCF_022693425_20720 | -
Mannose 6-phosphate phosphatase | H2O + D-Mannose 6-phosphate -> D-Mannose + Phosphate | cytosol | - | CLOINNGCF_022693425_04165 or CLOINNGCF_022693425_06295 or CLOINNGCF_022693425_07655 or CLOINNGCF_022693425_07760 or CLOINNGCF_022693425_08560 | -
Hexokinase (D-mannose:ATP) | ATP + D-Mannose -> ADP + H+ + D-Mannose 6-phosphate | cytosol | 2.7.1.1, 2.7.1.7 | CLOINNGCF_022693425_08475 | -
Phosphomannomutase | D-Mannose 1-phosphate <-> D-Mannose 6-phosphate | cytosol | 5.4.2.8 | CLOINNGCF_022693425_17490 | -
2-Oxobutanoate formate lyase | 2-Oxobutanoate + CoA -> Formate + Propanoyl-CoA | cytosol | 2.3.1.54 | CLOINNGCF_022693425_01185 or CLOINNGCF_022693425_20085 or (CLOINNGCF_022693425_03390 and CLOINNGCF_022693425_03395) or (CLOINNGCF_022693425_03940 and CLOINNGCF_022693425_09050) or (CLOINNGCF_022693425_09050 and CLOINNGCF_022693425_12545) | -
Phosphate acetyltransferase | Phosphate + Propanoyl-CoA -> CoA + Propanoyl phosphate | cytosol | 2.3.1.222, 2.3.1.8 | CLOINNGCF_022693425_08110 | -
Propionate kinase | ADP + Propanoyl phosphate <-> ATP + Propionate (n-C3:0) | cytosol | 2.7.2.15 | CLOINNGCF_022693425_02065 | -
Phosphoglycolate phosphatase | 2-Phosphoglycolate + H2O -> Glycolate + Phosphate | cytosol | 3.1.3.18 | CLOINNGCF_022693425_05395 or CLOINNGCF_022693425_08485 or CLOINNGCF_022693425_17355 | -
Sucrose hydrolyzing enzyme | H2O + Sucrose -> D-Fructose + D-Glucose | cytosol | 2.4.1.10, 2.4.1.4, 2.4.1.9, 3.2.1.10, 3.2.1.20, 3.2.1.26, 3.2.1.48 | CLOINNGCF_022693425_05020 | -
Trehalose-6-phosphate hydrolase | H2O + Alpha,alpha'-Trehalose 6-phosphate -> D-Glucose 6-phosphate + D-Glucose | cytosol | 3.2.1.122, 3.2.1.93 | CLOINNGCF_022693425_08885 | -
Alpha,alpha-trehalase (periplasm) | H2O + Trehalose -> 2 D-Glucose | periplasm | 3.2.1.28 | - | -
UDPglucose 4-epimerase | UDPglucose <-> UDPgalactose | cytosol | 5.1.3.2 | CLOINNGCF_022693425_11460 or CLOINNGCF_022693425_11560 or CLOINNGCF_022693425_11750 | -
Uridine hydrolase | H2O + Uridine -> D-Ribose + Uracil | cytosol | 3.2.2.3 | CLOINNGCF_022693425_17325 | -
Xylose isomerase | D-Xylose <-> D-Xylulose | cytosol | 5.3.1.5 | - | -
Xylulokinase | ATP + D-Xylulose -> ADP + H+ + D-Xylulose 5-phosphate | cytosol | 2.7.1.17 | CLOINNGCF_022693425_13670 | -
Amylomaltase (maltotriose) | Maltose + Maltotriose -> D-Glucose + Maltotetraose | cytosol | 2.4.1.25 | CLOINNGCF_022693425_01825 | -
Amylomaltase (maltotetraose) | Maltose + Maltotetraose -> D-Glucose + Maltopentaose | cytosol | 2.4.1.25 | CLOINNGCF_022693425_01825 | -
Amylomaltase (maltopentaose) | Maltose + Maltopentaose -> D-Glucose + Maltohexaose | cytosol | 2.4.1.25 | CLOINNGCF_022693425_01825 | -
Amylomaltase (maltohexaose) | Maltose + Maltohexaose -> D-Glucose + Maltoheptaose | cytosol | 2.4.1.25 | CLOINNGCF_022693425_01825 | -
Maltodextrin phosphorylase (maltoheptaose) | Maltoheptaose + Phosphate <-> D-Glucose 1-phosphate + Maltohexaose | cytosol | 2.4.1.1 | CLOINNGCF_022693425_01830 | -
Maltodextrin phosphorylase (maltopentaose) | Maltopentaose + Phosphate <-> D-Glucose 1-phosphate + Maltotetraose | cytosol | 2.4.1.1 | CLOINNGCF_022693425_01830 | -
Maltodextrin phosphorylase (maltohexaose) | Maltohexaose + Phosphate <-> D-Glucose 1-phosphate + Maltopentaose | cytosol | 2.4.1.1 | CLOINNGCF_022693425_01830 | -
Maltodextrin glucosidase (maltotetraose) | H2O + Maltotetraose -> D-Glucose + Maltotriose | cytosol | - | - | -
Maltodextrin glucosidase (maltotriose) | H2O + Maltotriose -> D-Glucose + Maltose | cytosol | 3.2.1.20 | - | -

Genes: CLOINNGCF_022693425_06930, CLOINNGCF_022693425_08535, CLOINNGCF_022693425_04360, CLOINNGCF_022693425_08985, CLOINNGCF_022693425_09505, CLOINNGCF_022693425_13500, CLOINNGCF_022693425_15840, CLOINNGCF_022693425_20590, CLOINNGCF_022693425_17325, CLOINNGCF_022693425_06260, CLOINNGCF_022693425_12185, CLOINNGCF_022693425_18110, CLOINNGCF_022693425_10930, CLOINNGCF_022693425_01480, CLOINNGCF_022693425_07925, CLOINNGCF_022693425_07760, CLOINNGCF_022693425_16695, CLOINNGCF_022693425_01825, CLOINNGCF_022693425_08340, CLOINNGCF_022693425_12550, CLOINNGCF_022693425_04670, CLOINNGCF_022693425_01325, CLOINNGCF_022693425_01330, CLOINNGCF_022693425_01355, CLOINNGCF_022693425_03720, CLOINNGCF_022693425_06185, CLOINNGCF_022693425_09885, CLOINNGCF_022693425_14780, CLOINNGCF_022693425_15275, CLOINNGCF_022693425_15505, CLOINNGCF_022693425_20500, CLOINNGCF_022693425_16000, CLOINNGCF_022693425_02625, CLOINNGCF_022693425_02620, CLOINNGCF_022693425_10915, CLOINNGCF_022693425_05265, CLOINNGCF_022693425_13080, CLOINNGCF_022693425_17495, CLOINNGCF_022693425_20235, CLOINNGCF_022693425_10505, CLOINNGCF_022693425_10640, CLOINNGCF_022693425_04165, CLOINNGCF_022693425_06295, CLOINNGCF_022693425_07280, CLOINNGCF_022693425_07655, CLOINNGCF_022693425_08560, CLOINNGCF_022693425_10905, CLOINNGCF_022693425_11830, CLOINNGCF_022693425_17950, CLOINNGCF_022693425_05020, CLOINNGCF_022693425_04950, CLOINNGCF_022693425_09095, CLOINNGCF_022693425_17480, CLOINNGCF_022693425_19505, CLOINNGCF_022693425_02925, CLOINNGCF_022693425_06280, CLOINNGCF_022693425_17275, CLOINNGCF_022693425_09195, CLOINNGCF_022693425_09200, CLOINNGCF_022693425_18125, CLOINNGCF_022693425_12695, CLOINNGCF_022693425_13480, CLOINNGCF_022693425_13680, CLOINNGCF_022693425_10305, CLOINNGCF_022693425_00085, CLOINNGCF_022693425_01635, CLOINNGCF_022693425_08475, CLOINNGCF_022693425_05015, CLOINNGCF_022693425_06915, CLOINNGCF_022693425_06925, CLOINNGCF_022693425_08495, CLOINNGCF_022693425_06865, CLOINNGCF_022693425_06870, CLOINNGCF_022693425_06995, CLOINNGCF_022693425_13150, CLOINNGCF_022693425_03525, CLOINNGCF_022693425_09085, CLOINNGCF_022693425_10595, CLOINNGCF_022693425_13130, CLOINNGCF_022693425_20720, CLOINNGCF_022693425_01830, CLOINNGCF_022693425_01185, CLOINNGCF_022693425_20085, CLOINNGCF_022693425_03390, CLOINNGCF_022693425_03395, CLOINNGCF_022693425_03940, CLOINNGCF_022693425_09050, CLOINNGCF_022693425_12545, CLOINNGCF_022693425_14880, CLOINNGCF_022693425_05395, CLOINNGCF_022693425_08485, CLOINNGCF_022693425_17355, CLOINNGCF_022693425_13540, CLOINNGCF_022693425_17820, CLOINNGCF_022693425_20455, CLOINNGCF_022693425_17490, CLOINNGCF_022693425_02065, CLOINNGCF_022693425_00770, CLOINNGCF_022693425_08110, CLOINNGCF_022693425_08125, CLOINNGCF_022693425_17320, CLOINNGCF_022693425_03760, CLOINNGCF_022693425_04645, CLOINNGCF_022693425_13695, CLOINNGCF_022693425_13460, CLOINNGCF_022693425_13485, CLOINNGCF_022693425_17940, CLOINNGCF_022693425_03365, CLOINNGCF_022693425_08885, CLOINNGCF_022693425_11460, CLOINNGCF_022693425_11560, CLOINNGCF_022693425_11750, CLOINNGCF_022693425_04640, CLOINNGCF_022693425_13670

Subsystem: Alternate Carbon Metabolism